Fatty acid elongation (even-chain) in Homo sapiens
Subsystem of blankName (saracardoso/Metabolic_Models), a genome-scale metabolic model of Homo sapiens. It holds 20 reactions and 15 genes.

1. MAR02190, EC 2.3.1.199
   H+ + malonyl-CoA + palmitoyl-CoA => 3-oxooctadecanoyl-CoA + CO2 + CoA  (cytosol)
   Genes: ELOVL5 or ELOVL1 or ELOVL4 or ELOVL3 or ELOVL7 or ELOVL6 or ELOVL2
   Evidence: PMID 16564093, 19505953, 17583696, 12032166, 11567032

2. MAR02191, EC 1.1.1.330
   3-oxooctadecanoyl-CoA + H+ + NADPH => 3-hydroxyoctadecanoyl-CoA + NADP+  (cytosol)
   Genes: HSD17B12
   Evidence: PMID 10479480, 12482854

3. MAR02193, EC 4.2.1.134
   3-hydroxyoctadecanoyl-CoA => (2E)-octadecenoyl-CoA + H2O  (cytosol)
   Genes: HACD3 or HIGD2A or HACD1 or HACD4 or HACD2
   Evidence: PMID 16564093, 4379659

4. MAR02194, EC 1.3.1.93
   (2E)-octadecenoyl-CoA + H+ + NADPH => NADP+ + stearoyl-CoA  (cytosol)
   Genes: TECR or TECRL
   Evidence: PMID 12482854, 10479480

5. MAR02201, EC 2.3.1.199
   H+ + malonyl-CoA + stearoyl-CoA => 3-oxoeicosanoyl-CoA + CO2 + CoA  (cytosol)
   Genes: ELOVL5 or ELOVL1 or ELOVL4 or ELOVL3 or ELOVL7 or ELOVL6 or ELOVL2
   Evidence: PMID 10479480

6. MAR02202, EC 1.1.1.330
   3-oxoeicosanoyl-CoA + H+ + NADPH => 3-hydroxyeicosanoyl-CoA + NADP+  (cytosol)
   Genes: HSD17B12
   Evidence: PMID 10479480

7. MAR02203, EC 4.2.1.134
   3-hydroxyeicosanoyl-CoA => (2E)-eicosenoyl-CoA + H2O  (cytosol)
   Genes: HACD3 or HIGD2A or HACD1 or HACD4 or HACD2
   Evidence: PMID 10479480

8. MAR02204, EC 1.3.1.93
   (2E)-eicosenoyl-CoA + H+ + NADPH => eicosanoyl-CoA + NADP+  (cytosol)
   Genes: TECR or TECRL
   Evidence: PMID 10479480

9. MAR02205, EC 2.3.1.199
   eicosanoyl-CoA + H+ + malonyl-CoA => 3-oxodocosanoyl-CoA + CO2 + CoA  (cytosol)
   Genes: ELOVL5 or ELOVL1 or ELOVL4 or ELOVL3 or ELOVL7 or ELOVL6 or ELOVL2
   Evidence: PMID 10479480, 19826053

10. MAR02208, EC 1.1.1.330
   3-oxodocosanoyl-CoA + H+ + NADPH => 3-hydroxydocosanoyl-CoA + NADP+  (cytosol)
   Genes: HSD17B12
   Evidence: PMID 10479480

11. MAR02209, EC 4.2.1.134
   3-hydroxydocosanoyl-CoA => (2E)-docosenoyl-CoA + H2O  (cytosol)
   Genes: HACD3 or HIGD2A or HACD1 or HACD4 or HACD2
   Evidence: PMID 10479480

12. MAR02210, EC 1.3.1.93
   (2E)-docosenoyl-CoA + H+ + NADPH => docosanoyl-CoA + NADP+  (cytosol)
   Genes: TECR or TECRL
   Evidence: PMID 10479480

13. MAR02211, EC 2.3.1.199
   docosanoyl-CoA + H+ + malonyl-CoA => 3-oxotetracosanoyl-CoA + CO2 + CoA  (cytosol)
   Genes: ELOVL5 or ELOVL1 or ELOVL4 or ELOVL3 or ELOVL7 or ELOVL6 or ELOVL2
   Evidence: PMID 10479480

14. MAR02212, EC 1.1.1.330
   3-oxotetracosanoyl-CoA + H+ + NADPH => 3-hydroxytetracosanoyl-CoA + NADP+  (cytosol)
   Genes: HSD17B12
   Evidence: PMID 10479480

15. MAR02213, EC 4.2.1.134
   3-hydroxytetracosanoyl-CoA => (2E)-tetracosenoyl-CoA + H2O  (cytosol)
   Genes: HACD3 or HIGD2A or HACD1 or HACD4 or HACD2
   Evidence: PMID 10479480

16. MAR02214, EC 1.3.1.93
   (2E)-tetracosenoyl-CoA + H+ + NADPH => NADP+ + tetracosanoyl-CoA  (cytosol)
   Genes: TECR or TECRL
   Evidence: PMID 10479480

17. MAR02215, EC 2.3.1.199
   H+ + malonyl-CoA + tetracosanoyl-CoA => 3-oxohexacosanoyl-CoA + CO2 + CoA  (cytosol)
   Genes: ELOVL5 or ELOVL1 or ELOVL4 or ELOVL3 or ELOVL7 or ELOVL6 or ELOVL2
   Evidence: PMID 18728184, 16036915

18. MAR02217, EC 1.1.1.330
   3-oxohexacosanoyl-CoA + H+ + NADPH => 3-hydroxyhexacosanoyl-CoA + NADP+  (cytosol)
   Genes: HSD17B12

19. MAR02218, EC 4.2.1.134
   3-hydroxyhexacosanoyl-CoA => (2E)-hexacosenoyl-CoA + H2O  (cytosol)
   Genes: HACD3 or HIGD2A or HACD1 or HACD4 or HACD2

20. MAR02219, EC 1.3.1.93
   (2E)-hexacosenoyl-CoA + H+ + NADPH => hexacosanoyl-CoA + NADP+  (cytosol)
   Genes: TECR or TECRL